Caprolactam degradation in Mycobacterium parascrofulaceum ATCC BAA-614
Subsystem of 525368.3 (emmamglass/ProbioticsAndWomensHealth), a genome-scale metabolic model of Mycobacterium parascrofulaceum ATCC BAA-614. It holds 7 reactions and 32 genes.
The model file names no subsystems; reactions are grouped by the subsystem or pathway that their identifiers have in BiGG, VMH, KEGG or MetaCyc, so a group may be only a fragment of its pathway.
Identifiers like sqz:FQU76_29230 are KEGG genes, often of other species, which seem to stand in for this genome's matching genes.

1. N-cyclohexylformamide hydro-lyase (rxn04023_c), EC 4.2.1.103
   N-Cyclohexylformamide + H+ <=> Cyclohexyl isocyanide + H2O  (cytosol)
   Genes: sqz:FQU76_29230 or cez:CBP52_06055 or miz:BAB75_05070

2. Cyclohexanone,Nadph:Oxygen Oxidoreductase (6-Hydroxylating 1,2-Lactonizing) (rxn01598_c), EC 1.14.13.22
   Cyclohexanone + NADPH + O2 + H+ => 2-Oxepanone + H2O + NADP  (cytosol)
   Genes: mbb:BCG_1454c or rha:RHA1_ro09035 or myo:OEM_49580 or mmi:MMAR_0403 or bja:blr3857 or aci:ACIAD2339 or mter:4434518_00103 or scl:sce4944 or mid:MIP_07617 or mfj:MFLOJ_28280

3. epsilon-Caprolactone lactonohydrolase (rxn02663_c), EC 3.1.1.-, 3.1.1.17
   H2O + 2-Oxepanone => 6-Hydroxyhexanoate + H+  (cytosol)
   Genes: nad:NCTC11293_06010 or brc:BCCGELA001_30945 or age:AA314_00828 or dsu:Dsui_1821 or cmb:CSW64_17625 or mlv:CVS47_01889 or huw:FPZ11_16620 or mul:MUL_2832 or cfus:CYFUS_004828 or mchi:AN480_04150 or mgk:FSB76_22210 or mid:MIP_04719 or mchi:AN480_03940 or lmoi:VV02_08280 or mass:CR152_09365

4. rxn04472 (rxn04472_c), EC 1.14.13.22
   2-Hydroxycyclohexan-1-one + NADPH + O2 + H+ => 1-Oxa-2-oxo-3-hydroxycycloheptane + H2O + NADP  (cytosol)
   Genes: mbb:BCG_1454c or rha:RHA1_ro09035 or myo:OEM_49580 or mmi:MMAR_0403 or bja:blr3857 or aci:ACIAD2339 or mter:4434518_00103 or scl:sce4944 or mid:MIP_07617 or mfj:MFLOJ_28280

5. rxn04754 (rxn04754_c), EC 1.14.15.-
   Cyclohexane + NADH + O2 + H+ => Hexalin + H2O + NAD  (cytosol)
   Genes: mmm:W7S_20340 or amd:AMED_6400

6. cyclohexanol:NAD+ oxidoreductase (rxn01597_c), EC 1.1.1.245, 1.1.1.90
   Cyclohexanone + NADH + H+ <=> Hexalin + NAD  (cytosol)
   Genes: paby:Ga0080574_TMP217

7. dicarboxylate acyl-coa dehydrogenase (c6:0) (rxn04752_c), EC 1.3.99.-
   FADH2 + 5-Carboxy-2-pentenoyl-CoA => Adipyl-CoA + FAD  (cytosol)
   Genes: mit:OCO_16330

Genes: sqz:FQU76_29230, cez:CBP52_06055, miz:BAB75_05070, mbb:BCG_1454c, rha:RHA1_ro09035, myo:OEM_49580, mmi:MMAR_0403, bja:blr3857, aci:ACIAD2339, mter:4434518_00103, scl:sce4944, mid:MIP_07617, mfj:MFLOJ_28280, nad:NCTC11293_06010, brc:BCCGELA001_30945, age:AA314_00828, dsu:Dsui_1821, cmb:CSW64_17625, mlv:CVS47_01889, huw:FPZ11_16620, mul:MUL_2832, cfus:CYFUS_004828, mchi:AN480_04150, mgk:FSB76_22210, mid:MIP_04719, mchi:AN480_03940, lmoi:VV02_08280, mass:CR152_09365, mmm:W7S_20340, amd:AMED_6400, mit:OCO_16330, paby:Ga0080574_TMP217